ethylbenzene degradation (anaerobic) in an organism or community that the file does not name
Subsystem of GCA_051201525.1 (dienerlab/2026_strain_course), a genome-scale metabolic model of an organism or community that the file does not name. It holds 19 reactions and 1 gene.

reaction | equation | compartment | EC | gene rule | PMID
rxn00598_c0: Succinyl-CoA:acetyl-CoA C-acyltransferase | CoA + 3-Oxoadipyl-CoA → Acetyl-CoA + Succinyl-CoA | cytosol | 2.3.1.16, 2.3.1.9 | CP170812_1_1181 | -
rxn00676_c0: acetyl-CoA:propanoyl-CoA 2-C-acetyltransferase | Acetyl-CoA + Propionyl-CoA ⇌ CoA + 2-Methylacetoacetyl-CoA | cytosol | 2.3.1.16, 2.3.1.9 | CP170812_1_1181 | -
rxn00874_c0: butanoyl-CoA:acetyl-CoA C-butanoyltransferase | Acetyl-CoA + Butyryl-CoA ⇌ CoA + 3-Oxohexanoyl-CoA | cytosol | 2.3.1.16, 2.3.1.9 | CP170812_1_1181 | -
rxn02680_c0: Octanoyl-CoA:acetyl-CoA C-acyltransferase | Acetyl-CoA + Octanoyl-CoA ⇌ CoA + 3-Oxodecanoyl-CoA | cytosol | 2.3.1.16, 2.3.1.9 | CP170812_1_1181 | -
rxn02804_c0: myristoyl-CoA:acetylCoA C-myristoyltransferase | Acetyl-CoA + Myristoyl-CoA ⇌ CoA + 3-Oxopalmitoyl-CoA | cytosol | 2.3.1.16, 2.3.1.9 | CP170812_1_1181 | -
rxn03243_c0: Decanoyl-CoA:acetyl-CoA C-acyltransferase | Acetyl-CoA + Decanoyl-CoA ⇌ CoA + 3-Oxododecanoyl-CoA | cytosol | 2.3.1.16, 2.3.1.9 | CP170812_1_1181 | -
rxn03248_c0: Hexanoyl-CoA:acetyl-CoA C-acyltransferase | Acetyl-CoA + Hexanoyl-CoA ⇌ CoA + 3-Oxooctanoyl-CoA | cytosol | 2.3.1.16, 2.3.1.9 | CP170812_1_1181 | -
rxn03796_c0: rxn03796 | CoA + Benzoyl acetyl-CoA ⇌ H+ + Acetyl-CoA + Benzoyl-CoA | cytosol | 2.3.1.16, 2.3.1.9 | CP170812_1_1181 | -
rxn05831_c0: Acyl-CoA:acetyl-CoA C-acyltransferase | Acetyl-CoA + Acyl-CoA ⇌ CoA + 3-Oxoacyl-CoA | cytosol | 2.3.1.16, 2.3.1.9 | CP170812_1_1181 | -
rxn06510_c0: Lauroyl-CoA:acetyl-CoA C-acyltransferase | Acetyl-CoA + Lauroyl-CoA ⇌ CoA + 3-Oxotetradecanoyl-CoA | cytosol | 2.3.1.16, 2.3.1.9 | CP170812_1_1181 | -
rxn07681_c0: rxn07681 | Acetyl-CoA + OPC6-CoA ⇌ CoA + 3-Oxo-OPC8-CoA | cytosol | 2.3.1.16, 2.3.1.9 | CP170812_1_1181 | -
rxn07685_c0: rxn07685 | Acetyl-CoA + OPC4-CoA ⇌ CoA + 3-Oxo-OPC6-CoA | cytosol | 2.3.1.16, 2.3.1.9 | CP170812_1_1181 | -
rxn07689_c0: rxn07689 | Acetyl-CoA + (+)-7-Isojasmonic acid CoA ⇌ CoA + 3-Oxo-OPC4-CoA | cytosol | 2.3.1.16, 2.3.1.9 | CP170812_1_1181 | -
rxn07727_c0: rxn07727 | Acetyl-CoA + (4Z,7Z,10Z,13Z,16Z,19Z)-Docosahexaenoyl-CoA ⇌ CoA + (6Z,9Z,12Z,15Z,18Z,21Z)-3-Oxotetracosahexa-6,9,12,15,18,21-enoyl-CoA | cytosol | 2.3.1.16, 2.3.1.9 | CP170812_1_1181 | -
rxn07743_c0: rxn07743 | Acetyl-CoA + (4Z,7Z,10Z,13Z,16Z)-Docosapentaenoyl-CoA ⇌ CoA + (6Z,9Z,12Z,15Z,18Z)-3-Oxotetracosapenta-6,9,12,15,18-enoyl-CoA | cytosol | 2.3.1.16, 2.3.1.9 | CP170812_1_1181 | -
rxn07880_c0: 7-methyl-3-oxo-6-octenoyl-CoA:acetyl-CoA C-acyltransferase | CoA + 7-Methyl-3-oxo-6-octenoyl-CoA ⇌ Acetyl-CoA + 5-Methylhex-4-enoyl-CoA | cytosol | 2.3.1.16, 2.3.1.9 | CP170812_1_1181 | -
rxn07884_c0: 3-methylcrotonyl-CoA:acetyl-CoA C-acyltransferase | CoA + 5-Methyl-3-oxo-4-hexenoyl-CoA ⇌ H+ + Acetyl-CoA + Dimethylacryloyl-CoA | cytosol | 2.3.1.16, 2.3.1.9 | CP170812_1_1181 | -
rxn03288_c0: acetyl-CoA C-acyltransferase, putative / 3-ketoacyl-CoA thiolase, putative | CoA + 3alpha,7alpha-Dihydroxy-5beta-24-oxocholestanoyl-CoA → Propionyl-CoA + Chenodeoxyglycocholoyl-CoA | cytosol | 2.3.1.16, 2.3.1.9 | CP170812_1_1181 | -
rxn08767_c0: 3-ketoacyl-CoA thiolase | CoA + 3-Oxostearoyl-CoA → H+ + Acetyl-CoA + Palmitoyl-CoA | cytosol | 2.3.1.16, 2.3.1.9 | CP170812_1_1181 | -